De Novo Triacylglycerol Biosynthesis TG(i-24:0/14:0/21:0) (SMP0042547, PW043451)

Organism: Homo sapiens
Category: Metabolite Pathway / Metabolic

Description
A triglyceride (TG, triacylglycerol, TAG, or triacylglyceride) is an ester derived from glycerol and three fatty acids. Triglycerides are the main constituents of body fat in humans and other animals, as well as vegetable fat. They are also present in the blood to enable the bidirectional transference of adipose fat and blood glucose from the liver, and are a major component of human skin oils. (Wikipedia) De novo biosynthesis of triglycerides is also known as the phosphatidic acid pathway, and it is mainly associated with the liver and adipose tissue. All membrane-localized enzymes are coloured dark green in the image. First, dihydroxyacetone phosphate (or glycerone phosphate) from glycolysis is used by the cytosolic enzyme glycerol-3-phosphate dehydrogenase [NAD(+)] to synthesize sn-glycerol 3-phosphate. Second, the mitochondrial outer membrane enzyme glycerol-3-phosphate acyltransferase esterifies an acyl-group to the sn-1 position of sn-glycerol 3-phosphate to form 1-acyl-sn-glycerol 3-phosphate (lysophosphatidic acid or LPA). The next three steps are localized to the endoplasmic reticulum membrane. The enzyme 1-acyl-sn-glycerol-3-phosphate acyltransferase converts LPA into phosphatidic acid (1,2-diacyl-sn-glycerol 3-phosphate) by esterifying an acyl-group to the sn-2 position of the glycerol backbone. Next, magnesium-dependent phosphatidate phosphatase catalyzes the conversion of phosphatidic acid into diacylglycerol. Last, the enzyme diacylglycerol O-acyltransferase synthesizes triacylglycerol from diacylglycerol and a fatty acyl-CoA.

Proteins
Glycerol-3-phosphate acyltransferase 1, mitochondrial (GPAM, Q9HCL2); Glycerol-3-phosphate dehydrogenase [NAD(+)], cytoplasmic (GPD1, P21695); 1-acyl-sn-glycerol-3-phosphate acyltransferase alpha (AGPAT1, Q99943); Diacylglycerol O-acyltransferase 1 (DGAT1, O75907); Phosphatidate phosphatase LPIN1 (LPIN1, Q14693)

Metabolites
Coenzyme A; DG(i-24:0/14:0/0:0); Dihydroxyacetone phosphate; Glycerol 3-phosphate; Heneicosanoyl-CoA; Hydrogen Ion; Isotetracosanoyl-CoA; LPA(i-24:0/0:0); NAD; NADH; PA(i-24:0/14:0); Phosphate; TG(i-24:0/14:0/21:0); Tetradecanoyl-CoA; Water

Reactions
1. NADH + Dihydroxyacetone phosphate + Hydrogen Ion => NAD + Glycerol 3-phosphate; catalysed by Glycerol-3-phosphate dehydrogenase [NAD(+)], cytoplasmic (GPD1)
2. Isotetracosanoyl-CoA + Glycerol 3-phosphate => Coenzyme A + LPA(i-24:0/0:0); catalysed by Glycerol-3-phosphate acyltransferase 1, mitochondrial (GPAM)
3. LPA(i-24:0/0:0) + Tetradecanoyl-CoA => Coenzyme A + PA(i-24:0/14:0); catalysed by 1-acyl-sn-glycerol-3-phosphate acyltransferase alpha (AGPAT1)
4. Water + PA(i-24:0/14:0) => Phosphate + DG(i-24:0/14:0/0:0); catalysed by Phosphatidate phosphatase LPIN1 (LPIN1)
5. Heneicosanoyl-CoA + DG(i-24:0/14:0/0:0) => Coenzyme A + TG(i-24:0/14:0/21:0); catalysed by Diacylglycerol O-acyltransferase 1 (DGAT1)

Linked pathways
Glycolysis via Dihydroxyacetone phosphate

References
PMID 18238778, PMID 21873652, PMID 16214399, PMID 8944226, PMID 24549054, PMID 7772607, PMID 14702039, PMID 17974005